682147.3 (emmamglass/bacterialvaginosis_interactions): Thiamine metabolism
Organism: Gardnerella vaginalis AMD
7 reactions and 5 genes.
The model file names no subsystems; reactions are grouped by the subsystem or pathway that their identifiers have in BiGG, VMH, KEGG or MetaCyc, so a group may be only a fragment of its pathway.
The model names genes by KEGG entries, such as gva:HMPREF0424_1158. These are probably homologs, not this organism's own genes.

reaction | equation | compartment | EC | gene rule | PMID
Hydroxyethylthiazole Kinase | 4-Methyl-5--2-hydroxyethyl-thiazole + ATP <=> 4-Methyl-5--2-phosphoethyl-thiazole + ADP + H+ | cytosol | 2.7.1.50 | gva:HMPREF0424_1158 | -
glycine oxidase | Glycine => Iminoglycine + 2 H+ | cytosol | 1.4.3.19 | gva:HMPREF0424_1286 | -
Hydroxymethylpyrimidine Kinase (Phosphorylating) | Toxopyrimidine + ATP <=> ADP + H+ + 4-Amino-5-phosphomethyl-2-methylpyrimidine | cytosol | 2.7.1.49 | gva:HMPREF0424_1159 | -
Hydroxymethylpyrimidine Phosphokinase | 4-Amino-5-phosphomethyl-2-methylpyrimidine + ATP <=> 4-Amino-2-methyl-5-diphosphomethylpyrimidine + ADP | cytosol | 2.7.4.7 | gva:HMPREF0424_1159 | -
Rxnqt-4191.D | Thiamine phosphate + H2O => Thiamin + Phosphate + H+ | cytosol | 3.1.3.-, 3.1.3.100, 3.1.3.2 | psuu:Psuf_007680 | -
Thiamine Pyrophosphokinase | ATP + Thiamin <=> AMP + TPP + H+ | cytosol | 2.7.6.2 | gva:HMPREF0424_0473 | -
Thiamin Diphosphate Phosphohydrolase | H2O + TPP <=> Phosphate + H+ + Thiamine phosphate | cytosol | 3.6.1.15 | psuu:Psuf_007680 | -

Genes: gva:HMPREF0424_1158, gva:HMPREF0424_1286, gva:HMPREF0424_1159, psuu:Psuf_007680, gva:HMPREF0424_0473